xanthine and xanthosine salvage in an organism or community that the file does not name
Subsystem of CAG-269_sp904384245 (ParkinsonLab/Chicken_microbiome), a genome-scale metabolic model of an organism or community that the file does not name. It holds 3 reactions and 1 gene.

1. Deoxyguanosine:orthophosphate ribosyltransferase (rxn01446_c0), EC 2.4.2.2, 2.4.2.4
   Phosphate + Deoxyguanosine <-> deoxyribose-1-phosphate + Guanine  (cytosol)
   Genes: k141_368_8891_10186

2. deoxyuridine:orthophosphate 2-deoxy-D-ribosyltransferase (rxn01799_c0), EC 2.4.2.2, 2.4.2.4
   Phosphate + Deoxyuridine <-> deoxyribose-1-phosphate + Uracil  (cytosol)
   Genes: k141_368_8891_10186

3. Deoxyinosine:orthophosphate ribosyltransferase (rxn01985_c0), EC 2.4.2.2, 2.4.2.4
   Phosphate + Deoxyinosine <-> deoxyribose-1-phosphate + HYXN  (cytosol)
   Genes: k141_368_8891_10186